One subsystem of S1SBMLmodel (Ilchaffurin/Cobrapy_analysis_internship), a genome-scale metabolic model of Homo sapiens: 6 reactions and 6 genes.

- Acetyl-CoA + Glycine ⇌ CoA + L-2-Amino-3-oxobutanoic acid in the mitochondrion. GLYATm Acetyl-CoA + Glycine --> CoA + L-2-Amino-3-oxobutanoic acid (EC 2.3.1.29), encoded by GCAT.
- H + L-2-Amino-3-oxobutanoic acid → CO2 + Aminoacetone in the mitochondrion. AOBUTDsm L-2-Amino-3-oxobutanoic acid --> Aminoacetone + CO2 (EC 1.1.1.381), encoded by Non-enzymatic.
- H2O + Oxygen + Aminoacetone → Hydrogen peroxide + Ammonia + Methylglyoxal in the mitochondrion. AACTOORm MitoCore Aminoacetone + H2O + Oxygen --> Methylglyoxal + Ammonia + Hydrogen peroxide (EC 1.4.3.4), encoded by MAOB.
- Methylglyoxal + Glutathione ⇌ (R)-S-Lactoylglutathione in the mitochondrion. LGTHLm MitoCore Glutathione + Methylglyoxal -->(R)-S-Lactoylglutathione (EC 4.4.1.5), encoded by GLO1.
- H2O + (R)-S-Lactoylglutathione → H + Glutathione + (R)-Lactate in the mitochondrion. GLYOXm (R)-S-Lactoylglutathione + H2O --> Glutathione + (R)-Lactate (EC 3.1.2.6), encoded by HAGH.
- NAD + (R)-Lactate ⇌ H + NADH + Pyruvate in the mitochondrion. LDH Dm MitoCore (R)-Lactate + NAD+ --> Pyruvate + NADH + H+ (EC 1.1.1.28), encoded by LDHD.

Subsystem: Glycine degradation